Toluene degradation in Mycobacteroides franklinii
Subsystem of 948102.3 (emmamglass/ProbioticsAndWomensHealth), a genome-scale metabolic model of Mycobacteroides franklinii. It holds 4 reactions and 8 genes.
The model file names no subsystems; reactions are grouped by the subsystem or pathway that their identifiers have in BiGG, VMH, KEGG or MetaCyc, so a group may be only a fragment of its pathway.
Identifiers like azi:AzCIB_4526 are KEGG genes, often of other species, which seem to stand in for this genome's matching genes.

- Benzoylsuccinyl-CoA + CoA ⇌ Succinyl-CoA + Benzoyl-CoA in the cytosol. rxn03867 (EC 2.3.1.-, 2.3.1.M17), encoded by azi:AzCIB_4526.
- 2-Chloro-5-methyl-cis-dienelactone + H2O ⇌ 2-Chloro-5-methylmaleylacetate + H+ in the cytosol. Dienelactone Hydrolase (EC 3.1.1.45), encoded by mche:BB28_16110 or dpg:DESPIGER_0862 or miz:BAB75_17445 or mlu:Mlut_00900 or mmv:MYCMA_05765 or kal:KALB_5842.
- 3-Chloro-2-methylmaleylacetate + H+ → 3-Chloro-2-methyldienelactone + H2O in the cytosol. Dienelactone Hydrolase (EC 3.1.1.45), encoded by mche:BB28_16110 or dpg:DESPIGER_0862 or miz:BAB75_17445 or mlu:Mlut_00900 or mmv:MYCMA_05765 or kal:KALB_5842.
- Phenylcarbinol + NAD ⇌ Benzaldehyde + NADH + H+ in the cytosol. Aromatic Alcohol:Nad+ Oxidoreductase (EC 1.1.1.90), encoded by msao:MYCSP_20490.